One subsystem of Path2Models BMID000000141237, a genome-scale metabolic model of Streptococcus gordonii str. Challis substr. CH1: 3 reactions and 1 gene.
The model assigns no subsystems; reactions are grouped by the KEGG pathway of their KEGG reaction, so a group may be only a fragment of its pathway. Arrows are two-way because the pipeline did not curate directions.

reaction | equation | compartment | EC | gene rule | PMID
ATP:FMN adenylyltransferase | H(+) + ATP + flavin mononucleotide <=> diphosphate(3-) + FAD | intracellular | 2.7.7.2 | SGO_1050 | -
ATP:riboflavin 5'-phosphotransferase | H(+) + flavin mononucleotide + ADP <=> riboflavin + ATP | intracellular | 2.7.1.26 | SGO_1050 | -
CTP:riboflavin 5'-phosphotransferase | H(+) + CDP + flavin mononucleotide <=> riboflavin + CTP(3-) | intracellular | 2.7.1.161 | SGO_1050 | -

Subsystem: Riboflavin metabolism